L-histidine biosynthesis in Acutalibacter muris
Subsystem of KB18 (AGStecher/OMM12-Resource), a genome-scale metabolic model of Acutalibacter muris. It holds 11 reactions and 8 genes.

1. 1-(5-phospho-D-ribosyl)-ATP:diphosphate phospho-alpha-D-ribosyl-transferase (rxn00789_c0), EC 2.4.2.17
   ATP + PRPP => H+ + PPi + Phosphoribosyl-ATP  (cytosol)
   Genes: QQR30517_1

2. Phosphoribosyl-ATP pyrophosphohydrolase (rxn02834_c0), EC 3.6.1.31
   H2O + Phosphoribosyl-ATP => 2 H+ + PPi + Phosphoribosyl-AMP  (cytosol)

3. 1-(5-phospho-D-ribosyl)-AMP 1,6-hydrolase (rxn02835_c0), EC 3.5.4.19
   H2O + Phosphoribosyl-AMP <=> phosphoribosylformiminoaicar-phosphate  (cytosol)

4. N-(5'-Phospho-D-ribosylformimino)-5-amino-1- (5''-phospho-D-ribosyl)-4-imidazolecarboxamide ketol-isomerase (rxn03175_c0), EC 5.3.1.16
   H+ + phosphoribosylformiminoaicar-phosphate <=> phosphoribulosylformimino-AICAR-phosphate  (cytosol)
   Genes: QQR30511_1

5. Imidazole-glycerol-3-phosphate synthase (rxn03135_c0), EC 4.3.2.10
   2 H+ + L-Glutamate + D-erythro-imidazol-glycerol-phosphate + AICAR <=> L-Glutamine + phosphoribulosylformimino-AICAR-phosphate  (cytosol)
   Genes: QQR29013_1 and QQR29014_1

6. L-Histidinol-phosphate phosphohydrolase (rxn02160_c0), EC 3.1.3.15
   H2O + L-histidinol-phosphate => Phosphate + L-Histidinol  (cytosol)
   Genes: QQR31222_1

7. L-Histidinol:NAD+ oxidoreductase (rxn00859_c0), EC 1.1.1.23
   H2O + 2 NAD + L-Histidinol => 3 H+ + 2 NADH + L-Histidine  (cytosol)
   Genes: QQR30516_1

8. L-Histidinol:NAD+ oxidoreductase (rxn02159_c0), EC 1.1.1.23
   NAD + L-Histidinol <=> H+ + NADH + L-Histidinal  (cytosol)
   Genes: QQR30516_1

9. L-Histidinal:NAD+ oxidoreductase (rxn00863_c0), EC 1.1.1.23
   H2O + NAD + L-Histidinal => 2 H+ + NADH + L-Histidine  (cytosol)
   Genes: QQR30516_1

10. 5-Amino-2-oxopentanoate:2-oxoglutarate aminotransferase (rxn02320_c0), EC 2.6.1.9
   2-Oxoglutarate + L-histidinol-phosphate <=> L-Glutamate + imidazole acetol-phosphate  (cytosol)
   Genes: QQR30514_1

11. D-erythro-1-(Imidazol-4-yl)glycerol 3-phosphate hydro-lyase (rxn02473_c0), EC 4.2.1.19
   D-erythro-imidazol-glycerol-phosphate => H2O + imidazole acetol-phosphate  (cytosol)
   Genes: QQR30513_1

Genes: QQR30517_1, QQR30516_1, QQR31222_1, QQR30514_1, QQR30513_1, QQR29013_1, QQR29014_1, QQR30511_1